One subsystem of Bacillus timonensis JC401 (AlGepe/BioDataAnalysis), a genome-scale metabolic model of Peptoniphilus timonensis JC401: 6 reactions and 11 genes.

1. 3,4-Dihydroxyphenylethyleneglycol:NAD+ oxidoreductase, EC 1.1.1.1
   proton + Nicotinamide adenine dinucleotide - reduced + 3,4-Dihydroxymandelaldehyde <-> Nicotinamide adenine dinucleotide + 3,4-Dihydroxyphenylethyleneglycol  (cytosol)
   Genes: g.23344.CDS.3816 or g.23344.CDS.1055 or g.23344.CDS.1925

2. 3-Hydroxyphenylacetate,NADH:oxygen oxidoreductase (3-hydroxylating), EC 1.14.13.3
   proton + Nicotinamide adenine dinucleotide - reduced + O2 + 3-Hydroxyphenylacetate -> Water + Nicotinamide adenine dinucleotide + (3,4-dihydroxyphenyl)acetate  (cytosol)
   Genes: g.23344.CDS.1332

3. 4-hydroxyphenylacetate,nadh[c]:oxygen oxidoreductase (3-hydroxylating), EC 1.14.13.3
   proton + Nicotinamide adenine dinucleotide - reduced + O2 + 4-hydroxyphenylacetate -> Water + Nicotinamide adenine dinucleotide + (3,4-dihydroxyphenyl)acetate  (cytosol)
   Genes: g.23344.CDS.1332

4. prephenate dehydrogenase, EC 1.3.1.12
   Nicotinamide adenine dinucleotide + Prephenate -> Nicotinamide adenine dinucleotide - reduced + carbon dioxide + 3-(4-hydroxyphenyl)pyruvate  (cytosol)
   Genes: g.23344.CDS.4038

5. tyrosine transaminase, EC 2.6.1.5
   2-Oxoglutarate + L-tyrosine <-> L-glutamate(1-) + 3-(4-hydroxyphenyl)pyruvate  (cytosol)
   Genes: g.23344.CDS.4000 or g.23344.CDS.4164 or g.23344.CDS.1542 or g.23344.CDS.2356 or g.23344.CDS.937 or (g.23344.CDS.4236 and g.23344.CDS.4236)

6. PrephenateNADP+ oxidoreductase(decarboxylating), EC 1.3.1.13
   Nicotinamide adenine dinucleotide phosphate + Prephenate -> Nicotinamide adenine dinucleotide phosphate - reduced + carbon dioxide + 3-(4-hydroxyphenyl)pyruvate  (cytosol)
   Genes: g.23344.CDS.4038

Genes: g.23344.CDS.3816, g.23344.CDS.1055, g.23344.CDS.1925, g.23344.CDS.1332, g.23344.CDS.4038, g.23344.CDS.4000, g.23344.CDS.4164, g.23344.CDS.1542, g.23344.CDS.2356, g.23344.CDS.937, g.23344.CDS.4236

Subsystem: Tyrosine metabolism